Glycolysis / Gluconeogenesis in Streptococcus uberis 0140J
Subsystem of EMBL GEMs Streptococcus uberis 0140J, a genome-scale metabolic model of Streptococcus uberis 0140J. It holds 21 reactions and 27 genes.
The model file names no subsystems; reactions are grouped by the subsystem or pathway that their identifiers have in BiGG, VMH, KEGG or MetaCyc, so a group may be only a fragment of its pathway.

- Ethanol + NADP+ <=> Acetaldehyde + H+ + NADPH in the cytosol. Alcohol dehydrogenase (ethanol, NADP) (EC 1.1.1.1, 1.1.1.184, 1.1.1.2), encoded by DQM95_RS00680 or WP_012658566.1.
- D-Glycerate 2-phosphate <=> H2O + Phosphoenolpyruvate in the cytosol. Enolase (EC 4.2.1.11), encoded by eno.
- ADP + H+ + Phosphoenolpyruvate => ATP + Pyruvate in the cytosol. Pyruvate kinase (EC 2.7.1.40), encoded by pyk.
- L-Lactate + NAD+ <=> H+ + NADH + Pyruvate in the cytosol. L-lactate dehydrogenase (EC 1.1.1.27), encoded by DQM95_RS04820.
- Beta D glucose 6 phosphate <=> D-Fructose 6-phosphate in the cytosol. Glucose 6 phosphate isomerase (EC 5.3.1.9), no gene assigned.
- D-Fructose 6-phosphate <=> Dihydroxyacetone + Glyceraldehyde 3-phosphate in the cytosol. Fructose 6-phosphate aldolase (EC 4.1.2), encoded by WP_012657715.1.
- D-Fructose 1,6-bisphosphate <=> Dihydroxyacetone phosphate + Glyceraldehyde 3-phosphate in the cytosol. Fructose-bisphosphate aldolase (EC 4.1.2.13), encoded by DQM95_RS02175.
- Dihydroxyacetone phosphate <=> Glyceraldehyde 3-phosphate in the cytosol. Triose-phosphate isomerase (EC 5.3.1.1), encoded by WP_012658128.1.
- Glyceraldehyde 3-phosphate + NAD+ + Phosphate <=> 3-Phospho-D-glyceroyl phosphate + H+ + NADH in the cytosol. Glyceraldehyde-3-phosphate dehydrogenase (EC 1.2.1.59), encoded by WP_015911929.1.
- 3-Phospho-D-glycerate + ATP <=> 3-Phospho-D-glyceroyl phosphate + ADP in the cytosol. Phosphoglycerate kinase (EC 2.7.2.3), encoded by WP_015911928.1.
- ATP + D-Fructose 6-phosphate => ADP + D-Fructose 1,6-bisphosphate + H+ in the cytosol. Phosphofructokinase (EC 2.7.1.11), encoded by pfkA.
- D-Fructose 1,6-bisphosphate + H2O => D-Fructose 6-phosphate + Phosphate in the cytosol. Fructose-bisphosphatase (EC 3.1.3.11), encoded by WP_012658140.1.
- D-Glucose 6-phosphate <=> D-Fructose 6-phosphate in the cytosol. Glucose-6-phosphate isomerase (EC 5.3.1.9), encoded by WP_015911999.1.
- D-Glycerate 2-phosphate <=> 3-Phospho-D-glycerate in the cytosol. Phosphoglycerate mutase (EC 5.4.2.12), encoded by WP_012658117.1 or DQM95_RS06765 or WP_015911687.1 or WP_015911818.1.
- D-Glucose 6-phosphate + H2O => D-Glucose + Phosphate in the cytosol. Glucose-6-phosphate phosphatase (EC 3.1.3.9), encoded by WP_012658340.1.
- ATP + D-Glucose => ADP + D-Glucose 6-phosphate + H+ in the cytosol. Hexokinase (D-glucose:ATP) (EC 2.7.1.2), encoded by WP_012658772.1 or DQM95_RS09035.
- Glycogen => Branching glycogen in the cytosol. 1,4-alpha-glucan branching enzyme (glycogen -> bglycogen) (EC 2.4.1.18), encoded by WP_012658179.1.
- Branching glycogen + Phosphate => D-Glucose 1-phosphate in the cytosol. Glycogen phosphorylase (EC 2.4.1.1), encoded by WP_012658183.1 or WP_012658627.1.
- ATP + D-Glucose 1-phosphate + H+ => ADPglucose + Diphosphate in the cytosol. Glucose-1-phosphate adenylyltransferase (EC 2.7.7.27), encoded by WP_012658180.1 or WP_012658181.1 or WP_015911985.1.
- ADPglucose => ADP + Glycogen + H+ in the cytosol. Glycogen synthase (ADPGlc) (EC 2.4.1.21), encoded by WP_012658182.1.
- Glycogen + Phosphate => D-Glucose 1-phosphate in the cytosol. Glycogen phosphorylase, encoded by WP_012658179.1 or WP_012658183.1 or WP_012658627.1.

Genes: DQM95_RS00680, WP_012658566.1, eno, WP_012657715.1, DQM95_RS02175, WP_012658140.1, WP_012658340.1, WP_015911929.1, WP_012658179.1, WP_012658183.1, WP_012658627.1, WP_012658182.1, WP_012658180.1, WP_012658181.1, WP_015911985.1, WP_012658772.1, DQM95_RS09035, DQM95_RS04820, pfkA, WP_015911999.1, WP_015911928.1, WP_012658117.1, DQM95_RS06765, WP_015911687.1, WP_015911818.1, pyk, WP_012658128.1